One subsystem of Pseudomonas_aeruginosa_S86968_SEED_model (liaochen1988/Source_code_for_Pseudomonas_Metabolomics_Paper), a genome-scale metabolic model of Pseudomonas aeruginosa: 23 reactions and 16 genes.
The model file names no subsystems; reactions are grouped by the subsystem or pathway that their identifiers have in BiGG, VMH, KEGG or MetaCyc, so a group may be only a fragment of its pathway.

1. Dodecanoyl acyl carrier protein malonyl CoA C acyltransferasedecarboxylating oxoacyl and enoyl reducing, EC 1.3.1.9, 2.3.1.86
   NADH + 2 H+ + (2E)-Dodecenoyl-[acp] => NAD + Dodecanoyl-ACP  (cytosol_0)
   Genes: fig|287.6631.peg.3562

2. dodecanoyl acyl carrier protein malonyl acyl carrier protein C acyltransferase decarboxylating, EC 2.3.1.179, 2.3.1.180, 2.3.1.41
   Dodecanoyl-ACP + Malonyl-acyl-carrierprotein- => CO2 + 3-oxotetradecanoyl-acp + ACP  (cytosol_0)
   Genes: (fig|287.6631.peg.1787 and (fig|287.6631.peg.2179 or fig|287.6631.peg.3922)) or fig|287.6631.peg.3772

3. Acyl carrier protein acetyltransferase
   CoA + H+ + hexadecanoyl-acp <=> Palmitoyl-CoA + ACP  (cytosol_0)
   Genes: fig|287.6631.peg.2175 or fig|287.6631.peg.234

4. Malonyl CoA acyl carrier protein S malonyltransferase, EC 2.3.1.39, 2.3.1.85, 2.3.1.86
   H+ + Malonyl-CoA + ACP <=> CoA + Malonyl-acyl-carrierprotein-  (cytosol_0)
   Genes: fig|287.6631.peg.234 or fig|287.6631.peg.2175

5. butyryl acyl carrier protein malonyl acyl carrier protein C acyltransferase decarboxylating, EC 2.3.1.179, 2.3.1.180, 2.3.1.41
   Butyryl-ACP + Malonyl-acyl-carrierprotein- => CO2 + 3-Oxohexanoyl-[acp] + ACP  (cytosol_0)
   Genes: ((fig|287.6631.peg.2179 or fig|287.6631.peg.3922) and fig|287.6631.peg.1787) or fig|287.6631.peg.3772

6. fatty-acyl-ACP hydrolase, EC 3.1.2.-, 3.1.2.14
   H2O + Octanoyl-ACP <=> H+ + octanoate + ACP  (cytosol_0)
   Genes: fig|287.6631.peg.1437

7. acetyl-CoA:[acyl-carrier-protein] S-acetyltransferase, EC 2.3.1.179, 2.3.1.180, 2.3.1.38
   Acetyl-CoA + ACP <=> CoA + Acetyl-ACP  (cytosol_0)
   Genes: fig|287.6631.peg.1787 and (fig|287.6631.peg.3922 or fig|287.6631.peg.2179)

8. Acyl acyl carrier protein malonyl acyl carrier protein C acyltransferase decarboxylating, EC 2.3.1.179, 2.3.1.180, 2.3.1.41
   Malonyl-acyl-carrierprotein- + Acetyl-ACP => CO2 + Acetoacetyl-ACP + ACP  (cytosol_0)
   Genes: ((fig|287.6631.peg.3922 or fig|287.6631.peg.2179) and fig|287.6631.peg.1787) or fig|287.6631.peg.3772

9. fatty-acyl-ACP hydrolase, EC 3.1.2.-, 3.1.2.14
   H2O + Decanoyl-ACP <=> H+ + Decanoate + ACP  (cytosol_0)
   Genes: fig|287.6631.peg.1437

10. hexanoyl acyl carrier protein malonyl acyl carrier protein C acyltransferase decarboxylating, EC 2.3.1.179, 2.3.1.180, 2.3.1.41
   H+ + Hexanoyl-ACP + Malonyl-acyl-carrierprotein- => CO2 + 3-oxooctanoyl-acp + ACP  (cytosol_0)
   Genes: ((fig|287.6631.peg.2179 or fig|287.6631.peg.3922) and fig|287.6631.peg.1787) or fig|287.6631.peg.3772

11. Decanoyl acyl carrier protein malonyl acyl carrier protein C acyltransferase decarboxylating, EC 2.3.1.179, 2.3.1.180, 2.3.1.41
   Decanoyl-ACP + Malonyl-acyl-carrierprotein- => CO2 + 3-oxododecanoyl-acp + ACP  (cytosol_0)
   Genes: (fig|287.6631.peg.1787 and (fig|287.6631.peg.3922 or fig|287.6631.peg.2179)) or fig|287.6631.peg.3772

12. Tetradecanoyl acyl carrier protein malonyl acyl carrier protein C acyltransferase decarboxylating, EC 2.3.1.179, 2.3.1.180, 2.3.1.41
   Myristoyl-ACP + Malonyl-acyl-carrierprotein- => CO2 + 3-oxohexadecanoyl-acp + ACP  (cytosol_0)
   Genes: ((fig|287.6631.peg.2179 or fig|287.6631.peg.3922) and fig|287.6631.peg.1787) or fig|287.6631.peg.3772

13. Octanoyl acyl carrier protein malonyl acyl carrier protein C acyltransferase decarboxylating, EC 2.3.1.179, 2.3.1.180, 2.3.1.41
   Octanoyl-ACP + Malonyl-acyl-carrierprotein- => CO2 + 3-oxodecanoyl-acp + ACP  (cytosol_0)
   Genes: (fig|287.6631.peg.1787 and (fig|287.6631.peg.3922 or fig|287.6631.peg.2179)) or fig|287.6631.peg.3772

14. Decanoyl acyl carrier protein malonyl CoA C acyltransferasedecarboxylating oxoacyl and enoyl reducing, EC 1.3.1.9, 2.3.1.86
   NADH + 2 H+ + (2E)-Decenoyl-[acp] => NAD + Decanoyl-ACP  (cytosol_0)
   Genes: fig|287.6631.peg.3562

15. Butyryl acyl carrier protein malonyl CoA C acyltransferasedecarboxylating oxoacyl and enoyl reducing, EC 1.3.1.9, 2.3.1.86
   NADH + 2 H+ + But-2-enoyl-[acyl-carrier protein] => NAD + Butyryl-ACP  (cytosol_0)
   Genes: fig|287.6631.peg.3562

16. rxn07579, EC 1.3.1.-, 1.3.1.9
   NADH + H+ + (2E)-Octadecenoyl-[acp] <=> NAD + Stearoyl-[acyl-carrier protein]  (cytosol_0)
   Genes: fig|287.6631.peg.3562

17. Octanoyl acyl carrier protein malonyl CoA C acyltransferasedecarboxylating oxoacyl and enoyl reducing, EC 1.3.1.9, 2.3.1.86
   NADH + H+ + (2E)-Octenoyl-[acp] => NAD + Octanoyl-ACP  (cytosol_0)
   Genes: fig|287.6631.peg.3562

18. Palmitate:CoA ligase (AMP-forming), EC 6.2.1.3
   ATP + CoA + Palmitate => PPi + AMP + H+ + Palmitoyl-CoA  (cytosol_0)
   Genes: (fig|287.6631.peg.1188 or fig|287.6631.peg.1828 or fig|287.6631.peg.1827 or fig|287.6631.peg.3764) or fig|287.6631.peg.2771

19. Acetyl-CoA:carbon-dioxide ligase (ADP-forming), EC 6.4.1.2
   ATP + Acetyl-CoA + H2CO3 <=> ADP + Phosphate + H+ + Malonyl-CoA  (cytosol_0)
   Genes: (fig|287.6631.peg.536 or fig|287.6631.peg.3168) or fig|287.6631.peg.535

20. Hexadecanoyl acyl carrier protein malonyl CoA C acyltransferasedecarboxylating oxoacyl and enoyl reducing, EC 1.3.1.9, 2.3.1.86
   NADH + H+ + (2E)-Hexadecenoyl-[acp] => NAD + hexadecanoyl-acp  (cytosol_0)
   Genes: fig|287.6631.peg.3562

21. Tetradecanoyl acyl carrier protein malonyl CoA C acyltransferasedecarboxylating oxoacyl and enoyl reducing, EC 1.3.1.9, 2.3.1.86
   NAD + Myristoyl-ACP <=> NADH + 2 H+ + (2E)-Tetradecenoyl-[acp]  (cytosol_0)
   Genes: fig|287.6631.peg.3562

22. (3R)-3-Hydroxypalmitoyl-[acyl-carrier-protein] hydro-lyase, EC 2.3.1.85, 2.3.1.86, 4.2.1.59
   H2O + (2E)-Tetradecenoyl-[acp] => HMA  (cytosol_0)
   Genes: unknown gene

23. Hexanoyl acyl carrier protein malonyl CoA C acyltransferasedecarboxylating oxoacyl and enoyl reducing, EC 1.3.1.9, 2.3.1.86
   NADH + H+ + (2E)-Hexenoyl-[acp] => NAD + Hexanoyl-ACP  (cytosol_0)
   Genes: fig|287.6631.peg.3562

Genes: fig|287.6631.peg.2179, fig|287.6631.peg.3922, fig|287.6631.peg.1787, fig|287.6631.peg.3772, fig|287.6631.peg.3562, fig|287.6631.peg.2175, fig|287.6631.peg.234, fig|287.6631.peg.1437, fig|287.6631.peg.1188, fig|287.6631.peg.1828, fig|287.6631.peg.1827, fig|287.6631.peg.3764, fig|287.6631.peg.2771, fig|287.6631.peg.536, fig|287.6631.peg.3168, fig|287.6631.peg.535

Subsystem: Fatty acid biosynthesis